One subsystem of 1261062.4 (emmamglass/bacterialvaginosis_interactions), a genome-scale metabolic model of Gardnerella pickettii JCP8017A: 9 reactions and 4 genes.
The model file names no subsystems; reactions are grouped by the subsystem or pathway that their identifiers have in BiGG, VMH, KEGG or MetaCyc, so a group may be only a fragment of its pathway.
Gene identifiers with a prefix, such as rha:RHA1_ro06665, appear to be sequence matches in KEGG and can belong to other species.

- Chorismate + L-Glutamine ⇌ ADC + L-Glutamate in the cytosol. Aminodeoxychorismate Synthase (EC 2.6.1.85), encoded by rha:RHA1_ro06665.
- Dihydropteroate + ATP + L-Glutamate → ADP + Phosphate + H+ + Dihydrofolate in the cytosol. 7,8-dihydrofolate synthetase (EC 6.3.2.12, 6.3.2.17), encoded by gvg:HMPREF0421_21186.
- H2O + GTP → Formamidopyrimidine nucleoside triphosphate + H+ in the cytosol. Gtp 8,9-Hydrolase (EC 3.5.4.16), encoded by fmo:C4N19_01830.
- H2O + Formamidopyrimidine nucleoside triphosphate ⇌ 2,5-Diaminopyrimidine nucleoside triphosphate + Formate + H+ in the cytosol. Formamidopyrimidine Nucleoside Triphosphate Amidohydrolase (EC 3.5.4.16), encoded by fmo:C4N19_01830.
- 2,5-Diaminopyrimidine nucleoside triphosphate ⇌ 2,5-Diamino-6-(5'-triphosphoryl-3',4'-trihydroxy-2'-oxopentyl)- amino-4-oxopyrimidine in the cytosol. 2,5-Diaminopyrimidine Nucleoside Triphosphate Mutase (EC 3.5.4.16), encoded by fmo:C4N19_01830.
- 2,5-Diamino-6-(5'-triphosphoryl-3',4'-trihydroxy-2'-oxopentyl)- amino-4-oxopyrimidine → 7,8-Dihydroneopterin 3'-triphosphate + H2O in the cytosol. 2-Amino-4-Hydroxy-6-(Erythro-1,2,3-Trihydroxypropyl) Dihydropteridine Triphosphate Hydrolase (EC 3.5.4.16), encoded by fmo:C4N19_01830.
- Dihydroneopterin ⇌ Glycolaldehyde + 6-hydroxymethyl dihydropterin in the cytosol. Dihydroneopterin Aldolase (EC 4.1.2.25), encoded by gvg:HMPREF0421_20443.
- 6-hydroxymethyl dihydropterin + ATP ⇌ 2-Amino-4-hydroxy-6-hydroxymethyl-7-8-dihydropteridinediphosphate + AMP + 2 H+ in the cytosol. 2-amino-4-hydroxy-6-hydroxymethyldihydropteridine diphosphokinase (EC 2.7.6.3), encoded by gvg:HMPREF0421_20443.
- ABEE + 6-hydroxymethyl dihydropterin ⇌ H2O + Dihydropteroate in the cytosol. 2-Amino-4-Hydroxy-6-Hydroxymethyl-7,8-Dihydropteridine:4-Aminobenzoate 2-Amino-4-Hydroxydihydropteridine-6-Methenyltransferase (EC 2.5.1.15), no gene assigned.

Subsystem: Folate biosynthesis